# D-Amino acid metabolism - Saccharolobus islandicus HVE10/4
KEGG pathway sih00470
Organism: Saccharolobus islandicus HVE10/4 (Prokaryotes > Archaea > Thermoproteota > Saccharolobus)
The steps and any description are KEGG's general ones. This genome's genes are matched to them by orthology.
Class: Metabolism > Metabolism of other amino acids

[Reactions]
- 2,5-Dioxopentanoate => 2-Oxoglutarate. 2,5-Dioxopentanoate + NADP+ + H2O <=> 2-Oxoglutarate + NADPH + H+ (R00264, EC 1.2.1.26). Catalysed by 2,5-dioxopentanoate dehydrogenase: SiH_2189.
- D-Glutamine => D-Glutamate. D-Glutamine + H2O <=> D-Glutamate + Ammonia (R01579, EC 3.5.1.2). Catalysed by phosphoribosylformylglycinamidine synthase subunit PurQ / glutaminase: SiH_1470.
